L-arginine biosynthesis IV (archaebacteria) in Parabacteroides merdae ATCC 43184
Subsystem of Generated by homology with MetaCyc database (JunGeng/Microbiota-D3), a genome-scale metabolic model of Parabacteroides merdae ATCC 43184. It holds 4 reactions and 5 genes.

reaction | equation | compartment | EC | gene rule | PMID
RXN-15006: [LysW]-L-glutamate 5-phosphate reductase | C-terminal-gamma-(5-phospho-L-glutamyl )-L-glutamate group + NADPH + H+ => C-terminal-gamma-(L-glutamyl 5-semialdehyde)-L-glutamyl group + NADP+ + phosphate | system | 1.2.1.38 | argC | -
ARGSUCCINSYN-RXN: arginosuccinate synthetase;argininosuccinate synthase | ATP + L-aspartate + L-citrulline => AMP + L-arginino-succinate + diphosphate + H+ | system | 6.3.4.5 | DY317_RS05790 | -
ARGSUCCINLYA-RXN: argininosuccinate lyase;argininosuccinase | L-arginino-succinate <=> L-arginine + fumarate | system | 4.3.2.1 | argH | -
CARBPSYN-RXN: carbamoyl phosphate synthase;carbamoyl-phosphate synthetase;carbamoyl phosphate synthetase;glutamine-dependent carbamoyl-phosphate synthase;carbamoyl-phosphate synthase (glutamine-hydrolysing) | 2 ATP + L-glutamine + hydrogencarbonate + H2O => 2 ADP + carbamoyl phosphate + L-glutamate + 2 H+ + phosphate | system | 6.3.5.5 | carB or carB or carA | -

Genes: argC, DY317_RS05790, argH, carB, carA